AGORA2 Escherichia coli 2720900: Urea cycle
Organism: Escherichia coli 2720900
9 reactions and 17 genes.

1. N-acetylglutamate synthase (ACGS), EC 2.3.1.1
   Acetyl-CoA + L-glutamate => N-acetyl-L-glutamate(2-) + CoA + H+  (cytosol)
   Genes: 1116120.3.3337_1.peg
   MetaNetX MNXR30582

2. Acetylornithine deacetylase, reversible (ACODAr), EC 3.5.1.14, 3.5.1.16
   N(2)-acetyl-L-ornithine + H2O <=> Acetate + Ornithine  (cytosol)
   Genes: 1116120.3.1684_14.peg or 1116120.3.2191_10.peg or 1116120.3.3142_14.peg or 1116120.3.3937_8.peg
   MetaNetX MNXR30607

3. Glycine Amidinotransferase, Cytosolic (GLYAMDTRc), EC 2.1.4.1
   L-arginine + Glycine <=> guanidinoacetic acid + Ornithine  (cytosol)
   Genes: EC2720900_RS19640 or EC2720900_RS11390 or WP_024168791.1 or EC2720900_RS03535 or EC2720900_RS24190
   MetaNetX MNXR100312

4. ornithine carbamoyltransferase (OCBT), EC 2.1.3.3
   Carbamoyl phosphate + Ornithine <=> L-citrulline + H+ + phosphate  (cytosol)
   Genes: 1116120.3.4978_21.peg
   MetaNetX MNXR51003

5. Ornithine Decarboxylase (ORNDC), EC 4.1.1.17
   H+ + Ornithine => CO2 + Putrescine  (cytosol)
   Genes: EC2720900_RS20605 or (WP_001120707.1 or EC2720900_RS09505)
   Rhea 22967; KEGG R00670; MetaNetX MNXR102209

6. Spermidine Synthase (SPMS), EC 2.5.1.16
   S-Adenosylmethioninamine + Putrescine => 5-Methylthioadenosine + H+ + Spermidine  (cytosol)
   Genes: EC2720900_RS23660
   KEGG R01920; MetaNetX MNXR95860

7. N-acetyl-g-glutamyl-phosphate reductase (AGPR), EC 1.2.1.38
   2-acetamido-5-oxopentanoate + NADP+ + phosphate <=> N-acetyl-L-gamma-glutamyl phosphate(3-) + H+ + NADPH  (cytosol)
   Genes: 1116120.3.4647.peg
   MetaNetX MNXR571

8. L-Glutamate 5-Semialdehyde Dehydratase (Spontaneous) (G5SADs)
   L-Glutamate 5-semialdehyde => 1-Pyrroline-5-carboxylate + H2O + H+  (cytosol)
   Rhea 28237; KEGG R03314; MetaNetX MNXR99897

9. L-Glutamine:Pyruvate Aminotransferase (r0156), EC 2.6.1.15
   L-glutamine + Pyruvate => 2-oxoglutaramate + L-alanine  (cytosol)
   Genes: WP_001759980.1
   KEGG R00576; MetaNetX MNXR105309